SGB_010 (petemeng/metagenomics-best-practices): UTP and CTP de novo biosynthesis
Organism: an organism or community that the file does not name
17 reactions and 4 genes.

1. ATP:2'-deoxy-5-hydroxymethylcytidine-5'-diphosphate phosphotransferase, EC 2.7.4.6
   ATP + 2'-Deoxy-5-hydroxymethylcytidine-5'-diphosphate <-> ADP + 2'-Deoxy-5-hydroxymethylcytidine-5'-triphosphate  (cytosol)
   Genes: SGB_010__k141_33110_53
   KEGG R00139; MetaNetX MNXR106405

2. ATP:UDP phosphotransferase, EC 2.7.4.6
   ATP + UDP <-> ADP + UTP  (cytosol)
   Genes: SGB_010__k141_33110_53
   KEGG R00156; MetaNetX MNXR101935

3. UTP:ammonia ligase(ADP-forming), EC 6.3.4.2
   NH3 + ATP + UTP -> Phosphate + 2 H+ + ADP + CTP  (cytosol)
   Genes: SGB_010__k141_19177_48
   KEGG R00571; MetaNetX MNXR96944

4. ATP:CDP phosphotransferase, EC 2.7.4.6
   ATP + CDP <-> ADP + CTP  (cytosol)
   Genes: SGB_010__k141_33110_53
   KEGG R00570; MetaNetX MNXR101936

5. UTP:L-glutamine amido-ligase (ADP-forming), EC 6.3.4.2
   H2O + ATP + L-Glutamine + UTP -> Phosphate + 2 H+ + ADP + L-Glutamate + CTP  (cytosol)
   Genes: SGB_010__k141_19177_48
   KEGG R00573; MetaNetX MNXR96945

6. ATP:UMP phosphotransferase, EC 2.7.4.22, 2.7.4.14
   H+ + ATP + UMP <-> ADP + UDP  (cytosol)
   Genes: SGB_010__k141_33110_46 or SGB_010__k141_4887_64
   KEGG R00158; MetaNetX MNXR105118

7. ATP:GDP phosphotransferase, EC 2.7.4.6
   ATP + GDP <-> ADP + GTP  (cytosol)
   Genes: SGB_010__k141_33110_53
   KEGG R00330; MetaNetX MNXR96119

8. ATP:nucleoside-diphosphate phosphotransferase, EC 2.7.4.6
   ATP + NDP <-> ADP + NTP  (cytosol)
   Genes: SGB_010__k141_33110_53
   KEGG R00331; MetaNetX MNXR106478

9. ATP:CMP phosphotransferase, EC 2.7.4.22, 2.7.4.14
   H+ + ATP + CMP -> ADP + CDP  (cytosol)
   Genes: SGB_010__k141_33110_46 or SGB_010__k141_4887_64
   KEGG R00512; MetaNetX MNXR97047

10. ATP:IDP phosphotransferase, EC 2.7.4.6
   ATP + IDP <-> ADP + ITP  (cytosol)
   Genes: SGB_010__k141_33110_53
   KEGG R00722; MetaNetX MNXR101941

11. ATP:dADP phosphotransferase, EC 2.7.4.6
   ATP + dADP <-> ADP + dATP  (cytosol)
   Genes: SGB_010__k141_33110_53
   KEGG R01137; MetaNetX MNXR101940

12. ATP:dCMP phosphotransferase, EC 2.7.4.22, 2.7.4.14
   H+ + ATP + dCMP <-> ADP + dCDP  (cytosol)
   Genes: SGB_010__k141_33110_46 or SGB_010__k141_4887_64
   KEGG R01665; MetaNetX MNXR97053

13. ATP:dCDP phosphotransferase, EC 2.7.4.6
   ATP + dCDP <-> ADP + dCTP  (cytosol)
   Genes: SGB_010__k141_33110_53
   KEGG R02326; MetaNetX MNXR101939

14. ATP:dGDP phosphotransferase, EC 2.7.4.6
   ATP + dGDP <-> ADP + dGTP  (cytosol)
   Genes: SGB_010__k141_33110_53
   KEGG R01857; MetaNetX MNXR96118

15. ATP:dTDP phosphotransferase, EC 2.7.4.6
   ATP + dTDP <-> ADP + TTP  (cytosol)
   Genes: SGB_010__k141_33110_53
   KEGG R02093; MetaNetX MNXR101937

16. ATP:dUDP phosphotransferase, EC 2.7.4.6
   ATP + dUDP <-> ADP + dUTP  (cytosol)
   Genes: SGB_010__k141_33110_53
   KEGG R02331; MetaNetX MNXR101938

17. ATP:dIDP phosphotransferase, EC 2.7.4.6
   ATP + dIDP <-> ADP + dITP  (cytosol)
   Genes: SGB_010__k141_33110_53
   KEGG R03530; MetaNetX MNXR101934